Lactobacillus plantarum strain Lp813 (Tjmoutinho/Lactobacillus): Propanoate metabolism
Organism: Lactiplantibacillus plantarum
8 reactions and 15 genes.
The model file names no subsystems; reactions are grouped by the subsystem or pathway that their identifiers have in BiGG, VMH, KEGG or MetaCyc, so a group may be only a fragment of its pathway.

1. (S)-2-Methyl-3-oxopropanoyl-CoA:pyruvate carboxyltransferase, EC 2.1.3.1
   Pyruvate + D-methylmalonyl-CoA <-> Oxaloacetate + Propionyl-CoA  (cytosol)
   Genes: 1590_._485_._peg_._2834

2. Malonyl-CoA:pyruvate carboxytransferase, EC 2.1.3.1
   Pyruvate + Malonyl-CoA <-> Acetyl-CoA + Oxaloacetate  (cytosol)
   Genes: 1590_._485_._peg_._2834

3. propanoyl-CoA:formate C-propanoyltransferase, EC 2.3.1.-, 2.3.1.54
   CoA + 2-Oxobutyrate <-> Formate + Propionyl-CoA  (cytosol)
   Genes: 1590_._485_._peg_._1211

4. propanoyl-CoA:phosphate propanoyltransferase, EC 2.3.1.-, 2.3.1.222, 2.3.1.8
   Phosphate + Propionyl-CoA <-> CoA + Propionyl phosphate  (cytosol)
   Genes: 1590_._485_._peg_._1402

5. ATP:propanoate phosphotransferase, EC 2.7.2.1, 2.7.2.15
   ATP + Propionate <-> ADP + Propionyl phosphate  (cytosol)
   Genes: 1590_._485_._peg_._1145 or 1590_._485_._peg_._2112 or 1590_._485_._peg_._2372

6. 3-oxopropanoate:NADP+ oxidoreductase (CoA-malonylating), EC 1.2.1.-, 1.2.1.18, 1.2.1.75
   NADP + CoA + 3-Oxopropanoate <-> NADPH + H+ + Malonyl-CoA  (cytosol)
   Genes: 1590_._485_._peg_._2932

7. Propane-1,3-diol:NAD+ 1-oxidoreductase, EC 1.1.1.1, 1.1.1.202
   NADH + H+ + Propanal <-> NAD + Optal  (cytosol)
   Genes: 1590_._485_._peg_._897

8. 2-Hydroxybutyrate:NAD+ oxidoreductase, EC 1.1.1.27
   NAD + 2-Hydroxybutyrate <-> NADH + H+ + 2-Oxobutyrate  (cytosol)
   Genes: 1590_._485_._peg_._1191 or 1590_._485_._peg_._1708 or 1590_._485_._peg_._2275 or 1590_._485_._peg_._3352 or 1590_._485_._peg_._3425 or 1590_._485_._peg_._3502 or 1590_._485_._peg_._40